One subsystem of AGORA2 Staphylococcus aureus M1188, a genome-scale metabolic model of Staphylococcus aureus M1188, version 2.01: 12 reactions and 9 genes.

reaction | equation | compartment | EC | gene rule | PMID
4-amino-5-hydroxymethyl-2-methylpyrimidine synthetase | 5-amino-1-(5-phospho-D-ribosyl)imidazole + H2O → 4-Amino-5-hydroxymethyl-2-methylpyrimidine + glycolaldehyde + 0.5 O2 + phosphate | cytosol | - | - | -
hydroxymethylpyrimidine kinase (ATP) | 4-Amino-5-hydroxymethyl-2-methylpyrimidine + ATP → 4-Amino-2-methyl-5-phosphomethylpyrimidine + ADP + H+ | cytosol | 2.7.1.49 | U71_RS12150 | -
phosphomethylpyrimidine kinase | 4-Amino-2-methyl-5-phosphomethylpyrimidine + ATP → 2-Methyl-4-amino-5-hydroxymethylpyrimidine diphosphate + ADP | cytosol | 2.7.4.7 | 1158473.3.1596_18.peg | -
thiamine-phosphate diphosphorylase | 2-Methyl-4-amino-5-hydroxymethylpyrimidine diphosphate + 4-Methyl-5-(2-phosphoethyl)-thiazole + H+ → Diphosphate + Thiamin monophosphate | cytosol | 2.5.1.3 | U71_RS12140 | -
Thiamin Phosphatase | H2O + Thiamin monophosphate → phosphate + Thiamin | cytosol | 3.1.3.1, 3.1.3.100, 3.1.3.2 | - | -
Thiamin Pyrophosphokinase (Ec 2.7.6.2) | ATP + Thiamin → AMP + H+ + Thiamine diphosphate | cytosol | 2.7.6.2 | U71_RS07475 | -
thiaminase | H2O + Thiamin → 4-Amino-5-hydroxymethyl-2-methylpyrimidine + 4-Methyl-5-(2-hydroxyethyl)-thiazole + H+ | cytosol | 3.5.99.2 | U71_RS12155 | -
hydroxyethylthiazole kinase | 4-Methyl-5-(2-hydroxyethyl)-thiazole + ATP → 4-Methyl-5-(2-phosphoethyl)-thiazole + ADP + H+ | cytosol | 2.7.1.50 | U71_RS12145 | -
Thiamine-phosphate diphosphorylase | 2-Methyl-4-amino-5-hydroxymethylpyrimidine diphosphate + 4-Methyl-5-[2-(phosphonooxy)ethyl]-1,3-thiazole-2-carboxylate + 2 H+ ⇌ CO2 + Diphosphate + Thiamin monophosphate | cytosol | - | 1158473.3.1594_5.peg | -
4-amino-2-methyl-5-phosphomethylpyrimidine synthetase | 5-amino-1-(5-phospho-D-ribosyl)imidazole + H2O + NAD+ → 4-Amino-2-methyl-5-phosphomethylpyrimidine + 2 Formate + 3 H+ + NADH | cytosol | - | - | -
tRNA uracil 4-sulfurtransferase | Adenylyl-[ThiS protein] + S-sulfanylcysteine-[IscS protein] + NADPH ⇌ AMP + HS-[IscS protein] + NADP+ + Thiocarboxy-[ThiS protein] | cytosol | - | 1158473.3.1239_21.peg | -
thiazole phosphate synthesis | ATP + L-cysteine + 1-deoxy-D-xylulose 5-phosphate + L-tyrosine → 4-Hydroxy-benzyl alcohol + 4-Methyl-5-(2-phosphoethyl)-thiazole + L-alanine + AMP + CO2 + H2O + H+ + Diphosphate | cytosol | - | unknown gene and U71_RS09750 and unknown genes | -

Genes: U71_RS12145, U71_RS12150, 1158473.3.1596_18.peg, 1158473.3.1239_21.peg, U71_RS09750, U71_RS07475, U71_RS12155, U71_RS12140, 1158473.3.1594_5.peg

Subsystem: Thiamine metabolism